Pathway: Metabolic pathways - Daphnia carinata (part 2 of 2)
KEGG pathway dcar01100
Organism: Daphnia carinata (Eukaryotes > Animals > other Arthropods > Crustaceans)
Derived from the reference map by orthology, which does not show that the pathway is active here.
Only part of this genome's gene assignments is listed here.

Further reactions
- (S)-3-Hydroxyisobutyryl-CoA <=> (S)-3-Hydroxyisobutyrate. (S)-3-Hydroxyisobutyryl-CoA + H2O <=> CoA + (S)-3-Hydroxyisobutyrate (R05064, EC 3.1.2.4). Catalysed by 3-hydroxyisobutyryl-CoA hydrolase: Hibch.
- (S)-3-Hydroxyisobutyrate <=> (S)-Methylmalonate semialdehyde. (S)-3-Hydroxyisobutyrate + NAD+ <=> (S)-Methylmalonate semialdehyde + NADH + H+ (R05066, EC 1.1.1.31). Catalysed by 3-hydroxyisobutyrate dehydrogenase: 130690323.
- (S)-Methylmalonate semialdehyde <=> Methylmalonate. (S)-Methylmalonate semialdehyde + NAD+ + H2O <=> Methylmalonate + NADH + H+ (R03869, EC 1.2.1.3). Catalysed by aldehyde dehydrogenase family 9 member A1: 130703588.
- (9Z,12Z,15Z)-Octadecatrienoic acid <=> Phosphatidylcholine. Phosphatidylcholine + H2O <=> 1-Acyl-sn-glycero-3-phosphocholine + (9Z,12Z,15Z)-Octadecatrienoic acid (R07859, EC 3.1.1.4). Catalysed by calcium-independent phospholipase A2: iPLA2-VIA (130694476).
- Phosphatidylcholine <=> Phosphatidate. Phosphatidylcholine + H2O <=> Phosphatidate + Choline (R01310, EC 3.1.4.4). Catalysed by phospholipase D3/4: 130695891.
- 4-Coumaryl alcohol <=> p-Hydroxyphenyl lignin (R04007, EC 1.11.1.7). Catalysed by peroxiredoxin 6: Prx6a (130694398).
- Coniferyl alcohol <=> Guaiacyl lignin (R02596, EC 1.11.1.7). Catalysed by peroxiredoxin 6: Prx6a.
- Sinapyl alcohol <=> Syringyl lignin (R03919, EC 1.11.1.7). Catalysed by peroxiredoxin 6: Prx6a.
- GDP <=> GTP. GTP + Pyruvate <=> GDP + Phosphoenolpyruvate (R00430, EC 2.7.1.40). Catalysed by pyruvate kinase: 130692149.
- 3',5'-Cyclic GMP <=> GMP. 3',5'-Cyclic GMP + H2O <=> GMP (R01234, EC 3.1.4.17). Catalysed by calcium/calmodulin-dependent 3',5'-cyclic nucleotide phosphodiesterase: 130701540; retinal rod rhodopsin-sensitive cGMP 3',5'-cyclic phosphodiesterase subunit delta: PrBP (130704024).
- Guanine <=> GMP. GMP + Diphosphate <=> Guanine + 5-Phospho-alpha-D-ribose 1-diphosphate (R01229, EC 2.4.2.8). Catalysed by hypoxanthine phosphoribosyltransferase: 130703522.
- Xanthine <=> Xanthosine 5'-phosphate. Xanthosine 5'-phosphate + Diphosphate <=> Xanthine + 5-Phospho-alpha-D-ribose 1-diphosphate (R02142, EC 2.4.2.8). Catalysed by hypoxanthine phosphoribosyltransferase: 130703522.
- 5,10-Methylenetetrahydrofolate <=> 5-Methyltetrahydrofolate. 5-Methyltetrahydrofolate + NADP+ <=> 5,10-Methylenetetrahydrofolate + NADPH + H+ (R01224, EC 1.5.1.53). Catalysed by methylenetetrahydrofolate reductase (NADPH): 130701646.
- AMP <=> Adenosine. ATP + Adenosine <=> ADP + AMP (R00185, EC 2.7.1.20). Catalysed by adenosine kinase: Adk2 (130685441).
- 3',5'-Cyclic AMP <=> AMP. 3',5'-Cyclic AMP + H2O <=> AMP (R00191, EC 3.1.4.17, 3.1.4.53). Catalysed by cAMP-specific phosphodiesterase 4: 130691646; calcium/calmodulin-dependent 3',5'-cyclic nucleotide phosphodiesterase: 130701540.
- dATP <=> dADP. dATP + Pyruvate <=> dADP + Phosphoenolpyruvate (R01138, EC 2.7.1.40). Catalysed by pyruvate kinase: 130692149.
- IMP <=> Hypoxanthine. IMP + Diphosphate <=> Hypoxanthine + 5-Phospho-alpha-D-ribose 1-diphosphate (R01132, EC 2.4.2.8). Catalysed by hypoxanthine phosphoribosyltransferase: 130703522.
- IMP <=> GMP. IMP + Ammonia + NADP+ <=> GMP + NADPH + H+ (R01134, EC 1.7.1.7). Catalysed by GMP reductase: 130690561.
- 3-Methyl-2-oxobutanoic acid <=> [Dihydrolipoyllysine-residue (2-methylpropanoyl)transferase] S-(2-methylpropanoyl)dihydrolipoyllysine. 3-Methyl-2-oxobutanoic acid + Enzyme N6-(lipoyl)lysine <=> [Dihydrolipoyllysine-residue (2-methylpropanoyl)transferase] S-(2-methylpropanoyl)dihydrolipoyllysine + CO2 (R01701, EC 1.2.4.4). Catalysed by 2-oxoisovalerate dehydrogenase E1 component subunit alpha: BckdhA.
- 2-Oxobutanoate <=> 2-(alpha-Hydroxypropyl)thiamine diphosphate. 2-Oxobutanoate + Thiamin diphosphate <=> 2-(alpha-Hydroxypropyl)thiamine diphosphate + CO2 (R10996, EC 1.2.4.4). Catalysed by 2-oxoisovalerate dehydrogenase E1 component subunit alpha: BckdhA.
- 2-(alpha-Hydroxypropyl)thiamine diphosphate <=> Enzyme N6-(S-propyldihydrolipoyl)lysine. 2-(alpha-Hydroxypropyl)thiamine diphosphate + Enzyme N6-(lipoyl)lysine <=> Enzyme N6-(S-propyldihydrolipoyl)lysine + Thiamin diphosphate (R10997, EC 1.2.4.4). Catalysed by 2-oxoisovalerate dehydrogenase E1 component subunit alpha: BckdhA.
- (S)-3-Methyl-2-oxopentanoic acid <=> [Dihydrolipoyllysine-residue (2-methylpropanoyl)transferase] S-(2-methylbutanoyl)dihydrolipoyllysine. (S)-3-Methyl-2-oxopentanoic acid + Enzyme N6-(lipoyl)lysine <=> [Dihydrolipoyllysine-residue (2-methylpropanoyl)transferase] S-(2-methylbutanoyl)dihydrolipoyllysine + CO2 (R04225, EC 1.2.4.4). Catalysed by 2-oxoisovalerate dehydrogenase E1 component subunit alpha: BckdhA.
- D-Fructose 1-phosphate <=> Glycerone phosphate. D-Fructose 1-phosphate <=> Glycerone phosphate + D-Glyceraldehyde (R02568, EC 4.1.2.13). Catalysed by fructose-bisphosphate aldolase, class I: Ald1.
- alpha-D-Glucose 6-phosphate <=> alpha-D-Glucose. alpha-D-Glucose 6-phosphate + H2O <=> alpha-D-Glucose + Orthophosphate (R01788, EC 3.1.3.9). Catalysed by glucose-6-phosphatase: 130690319.
- Uracil <=> Pseudouridine 5'-phosphate. Uracil + D-Ribose 5-phosphate <=> Pseudouridine 5'-phosphate + H2O (R01055, EC 4.2.1.70). Catalysed by pseudouridylate synthase / pseudouridine kinase: 130690530.
- dUDP <=> dUMP. ATP + dUMP <=> ADP + dUDP (R02098, EC 2.7.4.9). Catalysed by dTMP kinase: 130693041.
- L-Serine <=> L-Cysteine. L-Serine + Hydrogen sulfide <=> L-Cysteine + H2O (R00891, EC 4.2.1.22). Catalysed by cystathionine beta-synthase: 130687027.
- Chlorophyllide <=> Chlorophyll a. Chlorophyll a + H2O <=> Chlorophyllide + Phytol (R05618, EC 3.1.1.14). Catalysed by chlorophyllase: 130686986, 130686987.
- alpha-D-Ribose 1-phosphate <=> D-Ribose 5-phosphate (R01057, EC 5.4.2.2). Catalysed by phosphoglucomutase: Pgm1.
- Inositol 1-phosphate <=> myo-Inositol. Inositol 1-phosphate + H2O <=> myo-Inositol + Orthophosphate (R01185, EC 3.1.3.25). Catalysed by myo-inositol-1(or 4)-monophosphatase: 130691158.
- 1-Phosphatidyl-D-myo-inositol <=> 1-Phosphatidyl-1D-myo-inositol 3-phosphate. ATP + 1-Phosphatidyl-D-myo-inositol <=> ADP + 1-Phosphatidyl-1D-myo-inositol 3-phosphate (R03362, EC 2.7.1.137). Catalysed by phosphatidylinositol 3-kinase: Pi3K59F (130694843).
- 1-Phosphatidyl-D-myo-inositol <=> 1-Phosphatidyl-1D-myo-inositol 3-phosphate. 1-Phosphatidyl-1D-myo-inositol 3-phosphate + H2O <=> 1-Phosphatidyl-D-myo-inositol + Orthophosphate (R03363, EC 3.1.3.67). Catalysed by phosphatidylinositol-3,4,5-trisphosphate 3-phosphatase and dual-specificity protein phosphatase PTEN: 130701116.
- 1-Phosphatidyl-D-myo-inositol <=> 1-Phosphatidyl-1D-myo-inositol 4-phosphate. 1-Phosphatidyl-1D-myo-inositol 4-phosphate + H2O <=> 1-Phosphatidyl-D-myo-inositol + Orthophosphate (R11680, EC 3.1.3.-). Catalysed by phosphatidylinositol 4-phosphatase: Sac1 (130690539).
- 1-Phosphatidyl-1D-myo-inositol 4-phosphate <=> 1-Phosphatidyl-D-myo-inositol 4,5-bisphosphate. 1-Phosphatidyl-D-myo-inositol 4,5-bisphosphate + H2O <=> 1-Phosphatidyl-1D-myo-inositol 4-phosphate + Orthophosphate (R04404, EC 3.1.3.36). Catalysed by synaptojanin: Synj (130700933).
- (GlcN)1 (Ino(acyl)-P)1 (Man)4 (EtN)1 (P)1 <=> (GlcN)1 (Ino(acyl)-P)1 (Man)4 (EtN)2 (P)2. Phosphatidylethanolamine + G00140 <=> 1,2-Diacyl-sn-glycerol + G00141 (R05923, EC 2.7.-.-). Catalysed by GPI ethanolamine phosphate transferase 2/3 subunit F: PIG-F.
- (GlcN)1 (Ino(acyl)-P)1 (Man)4 (EtN)2 (P)2 <=> (GlcN)1 (Ino(acyl)-P)1 (Man)4 (EtN)3 (P)3. Phosphatidylethanolamine + G00141 <=> 1,2-Diacyl-sn-glycerol + G00151 (R05924, EC 2.7.-.-). Catalysed by GPI ethanolamine phosphate transferase 2/3 subunit F: PIG-F.
- L-Homocysteine <=> L-Methionine. S-Methyl-L-methionine + L-Homocysteine <=> 2 L-Methionine (R11063, EC 2.1.1.10). Catalysed by homocysteine S-methyltransferase: 130696305.
- alpha,alpha-Trehalose <=> D-Glucose. alpha,alpha-Trehalose + H2O <=> 2 D-Glucose (R00010, EC 3.2.1.28). Catalysed by alpha,alpha-trehalase: 130694731.
- Cellulose <=> Cellobiose. Cellulose + H2O <=> Cellulose + Cellobiose (R02886, EC 3.2.1.91). Catalysed by cellulose 1,4-beta-cellobiosidase: 130692986.
- Cellodextrin <=> Cellobiose (R11308, EC 3.2.1.91). Catalysed by cellulose 1,4-beta-cellobiosidase: 130692986.
- D-Glucuronolactone <=> D-Glucarate. D-Glucuronolactone + NAD+ + 2 H2O <=> D-Glucarate + NADH + H+ (R02957, EC 1.2.1.3). Catalysed by aldehyde dehydrogenase family 9 member A1: 130703588.
- (GlcNAc)3 (LFuc)1 (Man)3 (Asn)1 <=> (GlcNAc)3 (LFuc)2 (Man)3. GDP-L-fucose + G10770 <=> GDP + G05477 (R11318, EC 2.4.1.214). Catalysed by glycoprotein 3-alpha-L-fucosyltransferase: FucTA (130704050).
- (GlcNAc)4 (Man)3 (Xyl)1 (Asn)1 <=> (GlcNAc)4 (LFuc)1 (Man)3 (Xyl)1 (Asn)1. GDP-L-fucose + G00179 <=> GDP + G13056 (R09318, EC 2.4.1.214). Catalysed by glycoprotein 3-alpha-L-fucosyltransferase: FucTA.
- Indole-3-acetaldehyde <=> Indole-3-acetate. Indole-3-acetaldehyde + NAD+ + H2O <=> Indole-3-acetate + NADH + H+ (R02678, EC 1.2.1.3). Catalysed by aldehyde dehydrogenase family 9 member A1: 130703588.
- L-Kynurenine <=> 4-(2-Aminophenyl)-2,4-dioxobutanoate. L-Kynurenine + 2-Oxoglutarate <=> 4-(2-Aminophenyl)-2,4-dioxobutanoate + L-Glutamate (R01956, EC 2.6.1.7). Catalysed by kynurenine---oxoglutarate transaminase / cysteine-S-conjugate beta-lyase / glutamine---phenylpyruvate transaminase: Kyat.
- Nicotinate D-ribonucleotide <=> Deamino-NAD+. Deamino-NAD+ + H2O <=> AMP + Nicotinate D-ribonucleotide (R03004, EC 3.6.1.22). Catalysed by NAD+ diphosphatase: 132088194.
- NAD+ <=> Nicotinamide. NAD+ + Histone N6-acetyl-L-lysine + H2O <=> Nicotinamide + Histone-L-lysine + O-Acetyl-ADP-ribose + H+ (R10633, EC 2.3.1.286). Catalysed by NAD-dependent protein deacetylase sirtuin 5: 130690576.
- NAD+ <=> Nicotinamide. NAD+ + Protein N6-acetyl-L-lysine + H2O <=> Nicotinamide + Protein lysine + O-Acetyl-ADP-ribose + H+ (R10634, EC 2.3.1.286). Catalysed by NAD-dependent protein deacetylase sirtuin 5: 130690576.
- NAD+ <=> NADP+. NADPH + NAD+ + H+ <=> NADP+ + NADH + H+ (R13176, EC 7.1.1.1). Catalysed by proton-translocating NAD(P)+ transhydrogenase: 130701258.
- dGDP <=> dGTP. dGTP + Pyruvate <=> dGDP + Phosphoenolpyruvate (R01858, EC 2.7.1.40). Catalysed by pyruvate kinase: 130692149.
- Links Enzyme N6-(lipoyl)lysine + 4-Methyl-2-oxopentanoate and [Dihydrolipoyllysine-residue (2-methylpropanoyl)transferase] S-(3-methylbutanoyl)dihydrolipoyllysine. 4-Methyl-2-oxopentanoate + Enzyme N6-(lipoyl)lysine <=> [Dihydrolipoyllysine-residue (2-methylpropanoyl)transferase] S-(3-methylbutanoyl)dihydrolipoyllysine + CO2 (R01702, EC 1.2.4.4). Catalysed by 2-oxoisovalerate dehydrogenase E1 component subunit alpha: BckdhA.
- L-Arginine <=> N(omega)-Hydroxyarginine. L-Arginine + Oxygen + NADPH + H+ <=> N(omega)-Hydroxyarginine + NADP+ + H2O (R00558, EC 1.14.13.39). Catalysed by nitric-oxide synthase, brain: Nos (130701538).
- N(omega)-Hydroxyarginine <=> Nitric oxide. NADPH + 2 N(omega)-Hydroxyarginine + 2 Oxygen + H+ <=> NADP+ + 2 Nitric oxide + 2 L-Citrulline + 2 H2O (R00111, EC 1.14.13.39). Catalysed by nitric-oxide synthase, brain: Nos.
- L-Citrulline <=> L-Arginine. 2 L-Arginine + 4 Oxygen + 3 NADPH + 3 H+ <=> 2 Nitric oxide + 2 L-Citrulline + 3 NADP+ + 4 H2O (R00557, EC 1.14.13.39). Catalysed by nitric-oxide synthase, brain: Nos.
- Tetrahydrobiopterin <=> Dihydrobiopterin. Dihydrobiopterin + NADH + H+ <=> Tetrahydrobiopterin + NAD+ (R01793, EC 1.5.1.34). Catalysed by dihydropteridine reductase: Dhpr (130700080).
- Tetrahydrobiopterin <=> Dihydrobiopterin. Dihydrobiopterin + NADPH + H+ <=> Tetrahydrobiopterin + NADP+ (R01794, EC 1.5.1.34). Catalysed by dihydropteridine reductase: Dhpr.
- Sphinganine <=> Sphinganine 1-phosphate. Sphinganine 1-phosphate + H2O <=> Sphinganine + Orthophosphate (R06520, EC 3.1.3.4). Catalysed by phospholipid phosphatase: 130694345.
- Sphingosine <=> Sphingosine 1-phosphate. Sphingosine 1-phosphate + H2O <=> Sphingosine + Orthophosphate (R06521, EC 3.1.3.4). Catalysed by phospholipid phosphatase: 130694345.
- N-Acylsphingosine <=> Sphingomyelin. Sphingomyelin + H2O <=> N-Acylsphingosine + Choline phosphate (R02541, EC 3.1.4.12). Catalysed by sphingomyelin phosphodiesterase: 130694089.
- N-Acylsphingosine <=> Ceramide 1-phosphate. Ceramide 1-phosphate + H2O <=> N-Acylsphingosine + Orthophosphate (R06522, EC 3.1.3.4). Catalysed by phospholipid phosphatase: 130694345.
- N-Acylsphingosine <=> Sphingomyelin. N-Acylsphingosine + Phosphatidylcholine <=> Sphingomyelin + 1,2-Diacyl-sn-glycerol (R08969, EC 2.7.8.27). Catalysed by sphingomyelin synthase / ceramide phosphoethanolamine synthase / phosphatidylethanolamine phospholipase C: 130686612.
- gamma-L-Glutamyl-L-cysteine <=> 5-Oxoproline + L-Cysteine (R02743, EC 4.3.2.9). Catalysed by gamma-glutamylcyclotransferase: 130692406.
- 5-Oxoproline <=> L-Glutamate. ATP + 5-Oxoproline + 2 H2O <=> ADP + Orthophosphate + L-Glutamate (R00251, EC 3.5.2.9). Catalysed by 5-oxoprolinase (ATP-hydrolysing): 130694870.
- Propanoate <=> Propanoyl-CoA. ATP + Propanoate + CoA <=> AMP + Diphosphate + Propanoyl-CoA (R00925, EC 6.2.1.17). Catalysed by propionyl-CoA synthetase: 130687168.
- myo-Inositol 4-phosphate <=> myo-Inositol. myo-Inositol 4-phosphate + H2O <=> myo-Inositol + Orthophosphate (R01186, EC 3.1.3.25). Catalysed by myo-inositol-1(or 4)-monophosphatase: 130691158.
- 1D-myo-Inositol 1,3,4,5-tetrakisphosphate <=> 1D-myo-Inositol 1,3,4-trisphosphate. ATP + 1D-myo-Inositol 1,3,4-trisphosphate <=> ADP + 1D-myo-Inositol 1,3,4,5-tetrakisphosphate (R03428, EC 2.7.1.159). Catalysed by inositol-1,3,4-trisphosphate 5/6-kinase / inositol-tetrakisphosphate 1-kinase: 130689373.
- D-myo-Inositol 1,4,5-trisphosphate <=> 1D-myo-Inositol 1,4,5,6-tetrakisphosphate. ATP + D-myo-Inositol 1,4,5-trisphosphate <=> ADP + 1D-myo-Inositol 1,4,5,6-tetrakisphosphate (R05800, EC 2.7.1.151). Catalysed by inositol-polyphosphate multikinase: 130702991.
- 1D-myo-Inositol 1,4,5,6-tetrakisphosphate <=> 1D-myo-Inositol 1,3,4,5,6-pentakisphosphate. ATP + 1D-myo-Inositol 1,4,5,6-tetrakisphosphate <=> ADP + 1D-myo-Inositol 1,3,4,5,6-pentakisphosphate (R05801, EC 2.7.1.151). Catalysed by inositol-polyphosphate multikinase: 130702991.
- 4-Aminobutyraldehyde <=> 4-Aminobutanoate. 4-Aminobutyraldehyde + NADP+ + H2O <=> 4-Aminobutanoate + NADPH + H+ (R01986, EC 1.2.1.3). Catalysed by aldehyde dehydrogenase family 9 member A1: 130703588.
- 4-Aminobutyraldehyde <=> 4-Aminobutanoate. 4-Aminobutyraldehyde + NAD+ + H2O <=> 4-Aminobutanoate + NADH + H+ (R02549, EC 1.2.1.3). Catalysed by aldehyde dehydrogenase family 9 member A1: 130703588.
- 1-Organyl-2-lyso-sn-glycero-3-phosphocholine <=> 1-Radyl-2-acyl-sn-glycero-3-phosphocholine. 1-Radyl-2-acyl-sn-glycero-3-phosphocholine + H2O <=> 1-Organyl-2-lyso-sn-glycero-3-phosphocholine + Carboxylate (R07387, EC 3.1.1.4). Catalysed by calcium-independent phospholipase A2: iPLA2-VIA.
- Phosphatidylethanolamine <=> Phosphatidate. Phosphatidylethanolamine + H2O <=> Ethanolamine + Phosphatidate (R02051, EC 3.1.4.4). Catalysed by phospholipase D3/4: 130695891.
- D-Glucose 6-phosphate <=> D-Glucose. D-Glucose 6-phosphate + H2O <=> D-Glucose + Orthophosphate (R00303, EC 3.1.3.9). Catalysed by glucose-6-phosphatase: 130690319.
- D-Glucose 6-phosphate <=> 1D-myo-Inositol 3-phosphate (R07324, EC 5.5.1.4). Catalysed by myo-inositol-1-phosphate synthase: Inos (130691476).
- Cys-Gly <=> Glycine + L-Cysteine. Cys-Gly + H2O <=> L-Cysteine + Glycine (R00899, EC 3.4.11.1, 3.4.11.2). Catalysed by leucyl aminopeptidase: Dip-B (130695561); aminopeptidase N: 130704366.
- (5-L-Glutamyl)-L-amino acid <=> 5-Oxoproline. (5-L-Glutamyl)-L-amino acid <=> 5-Oxoproline + L-Amino acid (R03749, EC 4.3.2.9). Catalysed by gamma-glutamylcyclotransferase: 130692406.
- R-S-Cysteinylglycine <=> S-Substituted L-cysteine. R-S-Cysteinylglycine + H2O <=> S-Substituted L-cysteine + Glycine (R04951, EC 3.4.11.1, 3.4.11.2). Catalysed by leucyl aminopeptidase: Dip-B; aminopeptidase N: 130704366.
- Glutathione disulfide <=> Glutathione. 2 Glutathione + ROOH <=> Glutathione disulfide + H2O + ROH (R12578, EC 1.11.1.27). Catalysed by peroxiredoxin 6: Prx6a.
- Dolichyl diphosphate <=> Dolichyl phosphate. Dolichyl diphosphate + H2O <=> Dolichyl phosphate + Orthophosphate (R01004, EC 3.6.1.43). Catalysed by dolichyldiphosphatase: 130687750.
- Acyl-[acyl-carrier protein] <=> trans-2,3-Dehydroacyl-[acyl-carrier protein]. Acyl-[acyl-carrier protein] + NADP+ <=> trans-2,3-Dehydroacyl-[acyl-carrier protein] + NADPH + H+ (R01404, EC 1.3.1.-). Catalysed by mitochondrial enoyl-[acyl-carrier protein] reductase / trans-2-enoyl-CoA reductase: 130697814.
- Imidazole-4-acetaldehyde <=> Imidazole-4-acetate. Imidazole-4-acetaldehyde + NAD+ + H2O <=> Imidazole-4-acetate + NADH + H+ (R04065, EC 1.2.1.3). Catalysed by aldehyde dehydrogenase family 9 member A1: 130703588.
- Prostaglandin H2 <=> Prostaglandin G2. Prostaglandin H2 + Acceptor + H2O <=> Prostaglandin G2 + Reduced acceptor (R00073, EC 1.14.99.1). Catalysed by prostaglandin-endoperoxide synthase 2: 130700111.
- Prostaglandin G2 <=> Arachidonate. Arachidonate + 2 Oxygen <=> Prostaglandin G2 (R01590, EC 1.14.99.1). Catalysed by prostaglandin-endoperoxide synthase 2: 130700111.
- Arachidonate <=> Phosphatidylcholine. Phosphatidylcholine + H2O <=> 1-Acyl-sn-glycero-3-phosphocholine + Arachidonate (R01317, EC 3.1.1.4). Catalysed by calcium-independent phospholipase A2: iPLA2-VIA.
- Nicotinamide D-ribonucleotide <=> NAD+. NAD+ + H2O <=> AMP + Nicotinamide D-ribonucleotide (R00103, EC 3.6.1.22). Catalysed by NAD+ diphosphatase: 132088194.
- (R)-Lactaldehyde <=> Methylglyoxal. (R)-Lactaldehyde + NAD+ <=> Methylglyoxal + NADH + H+ (R02527, EC 1.1.1.79). Catalysed by glyoxylate/hydroxypyruvate reductase: 130702411.
- N-Trimethyl-2-aminoethylphosphonate <=> CMP-N-trimethyl-2-aminoethylphosphonate. CTP + N-Trimethyl-2-aminoethylphosphonate <=> Diphosphate + CMP-N-trimethyl-2-aminoethylphosphonate (R02590, EC 2.7.7.15). Catalysed by choline-phosphate cytidylyltransferase: 130696794.
- Leukotriene B4 <=> Leukotriene A4. Leukotriene A4 + H2O <=> Leukotriene B4 (R03057, EC 3.3.2.6). Catalysed by leukotriene-A4 hydrolase: 130698511.
- 4-Trimethylammoniobutanal <=> 4-Trimethylammoniobutanoate. 4-Trimethylammoniobutanal + NAD+ + H2O <=> 4-Trimethylammoniobutanoate + NADH + H+ (R03283, EC 1.2.1.3, 1.2.1.47). Catalysed by aldehyde dehydrogenase family 9 member A1: 130703588.
- Pseudouridine <=> Pseudouridine 5'-phosphate. ATP + Pseudouridine <=> ADP + Pseudouridine 5'-phosphate (R03315, EC 2.7.1.83). Catalysed by pseudouridylate synthase / pseudouridine kinase: 130690530.
- 1-(1-Alkenyl)-sn-glycero-3-phosphoethanolamine <=> sn-Glycero-3-phosphoethanolamine. 1-(1-Alkenyl)-sn-glycero-3-phosphoethanolamine + H2O <=> Aldehyde + sn-Glycero-3-phosphoethanolamine (R03415, EC 3.3.2.2). Catalysed by alkenylglycerophosphocholine hydrolase: 130688885.
- 1D-myo-Inositol 3,4,5,6-tetrakisphosphate <=> 1D-myo-Inositol 1,3,4,5,6-pentakisphosphate. ATP + 1D-myo-Inositol 3,4,5,6-tetrakisphosphate <=> ADP + 1D-myo-Inositol 1,3,4,5,6-pentakisphosphate (R03479, EC 2.7.1.134). Catalysed by inositol-1,3,4-trisphosphate 5/6-kinase / inositol-tetrakisphosphate 1-kinase: 130689373.
- Carbamate <=> Carbamoyl phosphate. ATP + Carbamate <=> ADP + Carbamoyl phosphate (R01395, EC 6.3.5.5). Catalysed by carbamoyl-phosphate synthase / aspartate carbamoyltransferase / dihydroorotase: rudimentary.
- L-Selenocysteine <=> L-Alanine + Hydrogen selenide. L-Selenocysteine + Reduced acceptor <=> Hydrogen selenide + L-Alanine + Acceptor (R03599, EC 4.4.1.16). Catalysed by selenocysteine lyase: 130695631.
- Hydrogen selenide <=> Selenophosphoric acid. ATP + Hydrogen selenide + H2O <=> AMP + Selenophosphoric acid + Orthophosphate (R03595, EC 2.7.9.3). Catalysed by selenide, water dikinase: Sps1 (130700946).
- Selenophosphoric acid <=> L-Selenocysteinyl-tRNA(Sec). O-Phosphoseryl-tRNA(Sec) + Selenophosphoric acid + H2O <=> L-Selenocysteinyl-tRNA(Sec) + 2 Orthophosphate (R08224, EC 2.9.1.2). Catalysed by O-phospho-L-seryl-tRNASec:L-selenocysteinyl-tRNA synthase: 130689819.
- Linoleate <=> Phosphatidylcholine. Phosphatidylcholine + H2O <=> 1-Acyl-sn-glycero-3-phosphocholine + Linoleate (R07064, EC 3.1.1.4). Catalysed by calcium-independent phospholipase A2: iPLA2-VIA.
- Glutaminyl-tRNA <=> L-Glutamine. ATP + L-Glutamine + tRNA(Gln) <=> AMP + Diphosphate + Glutaminyl-tRNA (R03652, EC 6.1.1.18). Catalysed by glutaminyl-tRNA synthetase: GlnRS (130702501).
- Glutaminyl-tRNA <=> L-Glutamyl-tRNA(Gln). Glutaminyl-tRNA + L-Glutamate + Orthophosphate + ADP <=> L-Glutamyl-tRNA(Gln) + L-Glutamine + ATP + H2O (R03905, EC 6.3.5.7). Catalysed by aspartyl-tRNA(Asn)/glutamyl-tRNA(Gln) amidotransferase subunit B: GatB (130688079).
- 2-Acyl-1-alkyl-sn-glycero-3-phosphate <=> 1-Alkyl-2-acylglycerol. 2-Acyl-1-alkyl-sn-glycero-3-phosphate + H2O <=> 1-Alkyl-2-acylglycerol + Orthophosphate (R04162, EC 3.1.3.4). Catalysed by phospholipid phosphatase: 130694345.
- 2-Aminoethylphosphonate <=> CMP-2-aminoethylphosphonate. CTP + 2-Aminoethylphosphonate <=> Diphosphate + CMP-2-aminoethylphosphonate (R04247, EC 2.7.7.14). Catalysed by ethanolamine-phosphate cytidylyltransferase: Pect.
- O-1-Alk-1-enyl-2-acyl-sn-glycero-3-phosphoethanolamine <=> 2-Acyl-1-(1-alkenyl)-sn-glycero-3-phosphate. O-1-Alk-1-enyl-2-acyl-sn-glycero-3-phosphoethanolamine + H2O <=> 2-Acyl-1-(1-alkenyl)-sn-glycero-3-phosphate + Ethanolamine (R07385, EC 3.1.4.4). Catalysed by phospholipase D3/4: 130695891.
- Phosphatidylinositol-3,4,5-trisphosphate <=> 1-Phosphatidyl-D-myo-inositol 4,5-bisphosphate. Phosphatidylinositol-3,4,5-trisphosphate + H2O <=> 1-Phosphatidyl-D-myo-inositol 4,5-bisphosphate + Orthophosphate (R04513, EC 3.1.3.67). Catalysed by phosphatidylinositol-3,4,5-trisphosphate 3-phosphatase and dual-specificity protein phosphatase PTEN: 130701116.
- 5-Hydroxyindoleacetaldehyde <=> 5-Hydroxyindoleacetate. 5-Hydroxyindoleacetaldehyde + NAD+ + H2O <=> 5-Hydroxyindoleacetate + H+ + NADH (R04903, EC 1.2.1.3). Catalysed by aldehyde dehydrogenase family 9 member A1: 130703588.
- Se-Methyl-L-selenocysteine <=> Methaneselenol. Se-Methyl-L-selenocysteine + H2O <=> Pyruvate + Ammonia + Methaneselenol (R09366, EC 4.4.1.13). Catalysed by kynurenine---oxoglutarate transaminase / cysteine-S-conjugate beta-lyase / glutamine---phenylpyruvate transaminase: Kyat.
- L-Selenocystathionine <=> Selenohomocysteine. L-Selenocystathionine + H2O <=> Selenohomocysteine + Ammonia + Pyruvate (R04941, EC 4.4.1.13). Catalysed by kynurenine---oxoglutarate transaminase / cysteine-S-conjugate beta-lyase / glutamine---phenylpyruvate transaminase: Kyat.
- 1-(1-Alkenyl)-sn-glycero-3-phosphoethanolamine <=> O-1-Alk-1-enyl-2-acyl-sn-glycero-3-phosphoethanolamine. O-1-Alk-1-enyl-2-acyl-sn-glycero-3-phosphoethanolamine + H2O <=> 1-(1-Alkenyl)-sn-glycero-3-phosphoethanolamine + Carboxylate (R07379, EC 3.1.1.4). Catalysed by calcium-independent phospholipase A2: iPLA2-VIA.
- 1-(1-Alkenyl)-sn-glycero-3-phosphoethanolamine <=> 1-(1-Alkenyl)-sn-glycerol. 1-(1-Alkenyl)-sn-glycero-3-phosphoethanolamine + H2O <=> 1-(1-Alkenyl)-sn-glycerol + Ethanolamine phosphate (R07380, EC 3.1.4.-). Catalysed by ectonucleotide pyrophosphatase/phosphodiesterase family member 6: 130700680.
- 1-(1-Alkenyl)-sn-glycero-3-phosphoethanolamine <=> 1-(1-Alkenyl)-sn-glycero-3-phosphate. 1-(1-Alkenyl)-sn-glycero-3-phosphoethanolamine + H2O <=> 1-(1-Alkenyl)-sn-glycero-3-phosphate + Ethanolamine (R07388, EC 3.1.4.39). Catalysed by lysophospholipase D: 130702049.
- Chlorophyll b <=> Chlorophyllide b. Chlorophyll b + H2O <=> Chlorophyllide b + Phytol (R09068, EC 3.1.1.14). Catalysed by chlorophyllase: 130686986, 130686987.
- Phosphatidylinositol-3,4,5-trisphosphate <=> 1-Phosphatidyl-1D-myo-inositol 3,4-bisphosphate. Phosphatidylinositol-3,4,5-trisphosphate + H2O <=> 1-Phosphatidyl-1D-myo-inositol 3,4-bisphosphate + Orthophosphate (R09827, EC 3.1.3.36). Catalysed by synaptojanin: Synj.
- 1-Phosphatidyl-1D-myo-inositol 5-phosphate <=> 1-Phosphatidyl-D-myo-inositol 4,5-bisphosphate. ATP + 1-Phosphatidyl-1D-myo-inositol 5-phosphate <=> ADP + 1-Phosphatidyl-D-myo-inositol 4,5-bisphosphate (R05803, EC 2.7.1.149). Catalysed by 1-phosphatidylinositol-5-phosphate 4-kinase: PIP4K (130688043).
- 1-Phosphatidyl-1D-myo-inositol 3,5-bisphosphate <=> 1-Phosphatidyl-1D-myo-inositol 3-phosphate. 1-Phosphatidyl-1D-myo-inositol 3,5-bisphosphate + H2O <=> 1-Phosphatidyl-1D-myo-inositol 3-phosphate + Orthophosphate (R12124, EC 3.1.3.-). Catalysed by phosphatidylinositol 3,5-bisphosphate 5-phosphatase: FIG4 (130694692).
- C22966 <=> C22967. C22966 + H2O <=> C22967 + Unsaturated fatty acid (R13395, EC 3.1.1.-). Catalysed by post-GPI attachment to proteins factor 3: PGAP3.
- Acyl-[acyl-carrier protein] + Malonyl-[acyl-carrier protein] <=> 3-Oxoacyl-[acyl-carrier protein] + CO2 + Acyl-carrier protein (R02768, EC 2.3.1.179). Catalysed by 3-oxoacyl-[acyl-carrier-protein] synthase II: 130700948.

Other genes on the map
- 130704269: ubiquinol-cytochrome c reductase subunit 6 [K00416]
- ATP8 (26118518): F-type H+-transporting ATPase subunit 8 [K02125]
- ATP6 (26118500): F-type H+-transporting ATPase subunit a [K02126]
- ATPsynB (130692808): F-type H+-transporting ATPase subunit b [K02127]
- ATPsynE (130692379): F-type H+-transporting ATPase subunit e [K02129]
- blw (130704142): F-type H+-transporting ATPase subunit alpha [K02132]
- ATPsynbeta (130695252): F-type H+-transporting ATPase subunit beta [K02133; EC 7.1.2.2]
- 130694021: F-type H+-transporting ATPase subunit d [K02138]
- VhaAC39-1 (130699236): V-type H+-transporting ATPase subunit d [K02146]
- Vha55 (130686465): V-type H+-transporting ATPase subunit B [K02147]
- 130689800: V-type H+-transporting ATPase subunit D [K02149]
- Vha14-1 (130690433): V-type H+-transporting ATPase subunit F [K02151]
- 130692184: V-type H+-transporting ATPase subunit e [K02153]
- COX1 (26118515): cytochrome c oxidase subunit 1 [K02256; EC 7.1.1.9]
- COX3 (26118501): cytochrome c oxidase subunit 3 [K02262]
- 130693746: V-type H+-transporting ATPase 21kDa proteolipid subunit [K03661]
- ND-19 (130693068): NADH dehydrogenase (ubiquinone) 1 alpha subcomplex subunit 8 [K03952]
- 130687760: NADH dehydrogenase (ubiquinone) 1 beta subcomplex subunit 2 [K03958]
- ND-B12 (130689764): NADH dehydrogenase (ubiquinone) 1 beta subcomplex subunit 3 [K03959]
- ND-SGDH (130686653): NADH dehydrogenase (ubiquinone) 1 beta subcomplex subunit 5 [K03961]
- ND-ASHI (130700186): NADH dehydrogenase (ubiquinone) 1 beta subcomplex subunit 8 [K03964]
- 130694405: cytochrome c [K08738]
- NP15.6 (130689932): NADH dehydrogenase (ubiquinone) 1 beta subcomplex subunit 11 [K11351]
- ND-B16.6 (130701845): NADH dehydrogenase (ubiquinone) 1 alpha subcomplex subunit 13 [K11353]

Modules complete in this genome
- Adenine ribonucleotide biosynthesis, IMP => ADP,ATP (M00049)
- Glycosaminoglycan biosynthesis, heparan sulfate backbone (M00059)
- PRPP biosynthesis, ribose-5P => PRPP (M00005)
- Purine degradation, xanthine => urea (M00546)
- Phosphatidylethanolamine (PE) biosynthesis, ethanolamine => PE (M00092)
- GPI-anchor remodeling (M00983)
